# Alanine, aspartate and glutamate metabolism - Bacillus amyloliquefaciens CC178
KEGG pathway bamc00250
Organism: Bacillus amyloliquefaciens CC178 (Prokaryotes > Bacteria > Bacilli > Bacillus)
The steps and any description are KEGG's general ones. This genome's genes are matched to them by orthology.
Only part of this genome's gene assignments is listed here.
Class: Metabolism > Amino acid metabolism

GABA (gamma-Aminobutyrate) shunt (module M00027, partly present):
1) L-Glutamate => 4-Aminobutanoate. Reaction R00261.
2) 4-Aminobutanoate <=> Succinate semialdehyde. 4-Aminobutanoate + 2-Oxoglutarate <=> Succinate semialdehyde + L-Glutamate (R01648, EC 2.6.1.19). Catalysed by 4-aminobutyrate aminotransferase / (S)-3-amino-2-methylpropionate transaminase / 5-aminovalerate transaminase: U471_03800.
3) Succinate semialdehyde => Succinate. Succinate semialdehyde + NAD+ + H2O <=> Succinate + NADH + H+ (R00713, EC 1.2.1.16). Catalysed by succinate-semialdehyde dehydrogenase / glutarate-semialdehyde dehydrogenase: U471_03810. Alternatively: Succinate semialdehyde + NADP+ + H2O <=> Succinate + NADPH + H+ (R00714, EC 1.2.1.16, 1.2.1.79). Catalysed by succinate-semialdehyde dehydrogenase / glutarate-semialdehyde dehydrogenase: U471_03810.

Further reactions:
  L-Glutamate <=> Ammonia + 2-Oxoglutarate. L-Glutamate + NADP+ + H2O <=> 2-Oxoglutarate + Ammonia + NADPH + H+ (R00248, EC 1.4.1.13). Catalysed by glutamate synthase (NADPH) large chain: U471_19160; glutamate synthase (NADPH) small chain: U471_19150.
  L-Glutamine + 2-Oxoglutarate => L-Glutamate. 2 L-Glutamate + NADP+ <=> L-Glutamine + 2-Oxoglutarate + NADPH + H+ (R00114, EC 1.4.1.13). Catalysed by glutamate synthase (NADPH) large chain: U471_19160; glutamate synthase (NADPH) small chain: U471_19150.
  L-Glutamate => L-Glutamine. ATP + L-Glutamate + Ammonia <=> ADP + Orthophosphate + L-Glutamine (R00253, EC 6.3.1.2). Catalysed by glutamine synthetase: U471_17740.
  L-Glutamine => Ammonia + L-Glutamate. L-Glutamine + H2O <=> L-Glutamate + Ammonia (R00256, EC 3.5.1.2, 6.3.5.5). Catalysed by carbamoyl-phosphate synthase large subunit: U471_15730; phosphoribosylformylglycinamidine synthase subunit PurQ / glutaminase: U471_06610.
  L-Glutamine => Carbamoyl phosphate. 2 ATP + L-Glutamine + HCO3- + H2O <=> 2 ADP + Orthophosphate + L-Glutamate + Carbamoyl phosphate (R00575, EC 6.3.5.5). Catalysed by carbamoyl-phosphate synthase large subunit: U471_15730.
  2-Oxoglutaramate => 2-Oxoglutarate. 2-Oxoglutaramate + H2O <=> 2-Oxoglutarate + Ammonia (R00269, EC 3.5.1.3). Catalysed by omega-amidase: U471_13580.
  L-Glutamine => D-Glucosamine 6-phosphate. L-Glutamine + D-Fructose 6-phosphate <=> L-Glutamate + D-Glucosamine 6-phosphate (R00768, EC 2.6.1.16). Catalysed by glutamine---fructose-6-phosphate transaminase (isomerizing): U471_01830.
  L-Glutamine => 5-Phosphoribosylamine. 5-Phosphoribosylamine + Diphosphate + L-Glutamate <=> L-Glutamine + 5-Phospho-alpha-D-ribose 1-diphosphate + H2O (R01072, EC 2.4.2.14). Catalysed by amidophosphoribosyltransferase: U471_06630.
  Pyruvate => L-Alanine. L-Alanine + NAD+ + H2O <=> Pyruvate + Ammonia + NADH + H+ (R00396, EC 1.4.1.1). Catalysed by alanine dehydrogenase: U471_30040.
  2-Oxosuccinamate => Oxaloacetate. 2-Oxosuccinamate + H2O <=> Oxaloacetate + Ammonia (R00348, EC 3.5.1.3). Catalysed by omega-amidase: U471_13580.
  L-Aspartate <=> Oxaloacetate. L-Aspartate + 2-Oxoglutarate <=> Oxaloacetate + L-Glutamate (R00355, EC 2.6.1.1). Catalysed by aspartate aminotransferase: U471_21160; aspartate aminotransferase: U471_09630.
  L-Aspartate => Oxaloacetate. L-Aspartate + H2O + Oxygen <=> Oxaloacetate + Ammonia + Hydrogen peroxide (R00357, EC 1.4.3.16). Catalysed by L-aspartate oxidase: U471_25880.
  L-Aspartate => Fumarate. L-Aspartate <=> Fumarate + Ammonia (R00490, EC 4.3.1.1). Catalysed by aspartate ammonia-lyase: U471_22420.
  L-Aspartate => N6-(1,2-Dicarboxyethyl)-AMP. GTP + IMP + L-Aspartate <=> GDP + Orthophosphate + N6-(1,2-Dicarboxyethyl)-AMP (R01135, EC 6.3.4.4). Catalysed by adenylosuccinate synthase: U471_39010.
  N6-(1,2-Dicarboxyethyl)-AMP => Fumarate. N6-(1,2-Dicarboxyethyl)-AMP <=> Fumarate + AMP (R01083, EC 4.3.2.2). Catalysed by adenylosuccinate lyase: U471_06580.
  L-Aspartate => N-Carbamoyl-L-aspartate. Carbamoyl phosphate + L-Aspartate <=> Orthophosphate + N-Carbamoyl-L-aspartate (R01397, EC 2.1.3.2). Catalysed by aspartate carbamoyltransferase catalytic subunit: U471_15700.
  L-Aspartate => N-(L-Arginino)succinate. ATP + L-Citrulline + L-Aspartate <=> AMP + Diphosphate + N-(L-Arginino)succinate (R01954, EC 6.3.4.5). Catalysed by argininosuccinate synthase: U471_27440.
  N-(L-Arginino)succinate => Fumarate. N-(L-Arginino)succinate <=> Fumarate + L-Arginine (R01086, EC 4.3.2.1). Catalysed by argininosuccinate lyase: U471_27430.
